A KEGG organism pathway
Organism: Haploplasma axanthum (Prokaryotes > Bacteria > Mycoplasmatota > Haploplasma) (part 2 of 3)
The steps and any description are KEGG's general ones. This genome's genes are matched to them by orthology.

[Reaction sequence 21 (genes listed for only part of it)]
(3) From the substrate of step 1: Acetyl-CoA <=> Acetyl-[acyl-carrier protein]. Reaction R01624. No gene is listed for this step.
(4) Acetyl-[acyl-carrier protein] + Malonyl-[acyl-carrier protein] <=> Acetoacetyl-[acp]. Reaction R04355 (fabF), as in step 1 of reaction sequence 1.

[Reaction sequence 22 (genes listed for only part of it)]
(1) L-Arginine <=> Agmatine. L-Arginine <=> Agmatine + CO2 (R00566, EC 4.1.1.19). Catalysed by arginine decarboxylase: speA (NCTC10138_01193).
(2) Agmatine <=> Putrescine. Agmatine + H2O <=> Putrescine + Urea (R01157, EC 3.5.3.11). Catalysed by agmatinase: speB (NCTC10138_01192).
(3) New starting compound: S-Adenosyl-L-methionine <=> S-Adenosylmethioninamine. Reaction R00178. No gene is listed for this step.
(4) S-Adenosylmethioninamine + Putrescine <=> Spermidine. Reaction R01920. No gene is listed for this step.

[Reaction sequence 23 (genes listed for only part of it)]
(1) GMP <=> Guanosine. GMP + H2O <=> Guanosine + Orthophosphate (R01227, EC 3.1.3.5). Catalysed by 5'/3'-nucleotidase: surE (NCTC10138_01210).
(2) Guanosine <=> Guanine. Guanosine + Orthophosphate <=> Guanine + alpha-D-Ribose 1-phosphate (R02147, EC 2.4.2.1). Catalysed by purine-nucleoside phosphorylase: deoD_1 (NCTC10138_01206).
(3) Guanine <=> Xanthine. Reaction R01676. No gene is listed for this step.
(4) Xanthine <=> Urate. Reaction R02103 or R02107. No gene is listed for this step.

[Further reactions]
trans,trans-Farnesyl diphosphate <=> Presqualene diphosphate. 2 trans,trans-Farnesyl diphosphate <=> Diphosphate + Presqualene diphosphate (R00702, EC 2.5.1.96). Catalysed by 4,4'-diapophytoene synthase: crtM (NCTC10138_01637).
Catechol <=> 2-Hydroxymuconate semialdehyde. Catechol + Oxygen <=> 2-Hydroxymuconate semialdehyde (R00816, EC 1.13.11.2). Catalysed by catechol 2,3-dioxygenase: catE (NCTC10138_00122).
Acetaldehyde <=> Acetyl-CoA. Acetaldehyde + CoA + NAD+ <=> Acetyl-CoA + NADH + H+ (R00228, EC 1.2.1.10). Catalysed by acetaldehyde dehydrogenase / alcohol dehydrogenase: adhE (NCTC10138_01241).
4-Methylcatechol <=> 2-Hydroxy-5-methyl-cis,cis-muconic semialdehyde. 4-Methylcatechol + Oxygen <=> 2-Hydroxy-5-methyl-cis,cis-muconic semialdehyde (R05295, EC 1.13.11.2). Catalysed by catechol 2,3-dioxygenase: catE.
D-Erythrose 4-phosphate + Glycerone phosphate <=> Sedoheptulose 1,7-bisphosphate. Sedoheptulose 1,7-bisphosphate <=> Glycerone phosphate + D-Erythrose 4-phosphate (R01829, EC 4.1.2.13). Catalysed by fructose-bisphosphate aldolase, class I: fda; fructose-bisphosphate aldolase, class II: fba.
Dihydropteroate <=> Dihydrofolate. ATP + Dihydropteroate + L-Glutamate <=> ADP + Orthophosphate + Dihydrofolate (R02237, EC 6.3.2.12, 6.3.2.17). Catalysed by dihydrofolate synthase / folylpolyglutamate synthase: fgs (NCTC10138_01125).
Dihydrofolate <=> Tetrahydrofolate. Tetrahydrofolate + NAD+ <=> Dihydrofolate + NADH + H+ (R00936, EC 1.5.1.3). Catalysed by dihydrofolate reductase: dfrA (NCTC10138_01201).
Dihydrofolate <=> Tetrahydrofolate. Tetrahydrofolate + NADP+ <=> Dihydrofolate + NADPH + H+ (R00939, EC 1.5.1.3). Catalysed by dihydrofolate reductase: dfrA.
L-Methionine <=> S-Adenosyl-L-methionine. Orthophosphate + Diphosphate + S-Adenosyl-L-methionine <=> ATP + L-Methionine + H2O (R00177, EC 2.5.1.6). Catalysed by S-adenosylmethionine synthetase: metK_1 (NCTC10138_00883), metK_2 (NCTC10138_01343).
5'-Methylthioadenosine <=> 5-Methylthio-D-ribose. 5'-Methylthioadenosine + H2O <=> Adenine + 5-Methylthio-D-ribose (R01401, EC 3.2.2.9). Catalysed by adenosylhomocysteine nucleosidase: mtnN (NCTC10138_00626).
1-(5'-Phosphoribosyl)-5-amino-4-(N-succinocarboxamide)-imidazole <=> 1-(5'-Phosphoribosyl)-5-amino-4-imidazolecarboxamide. 1-(5'-Phosphoribosyl)-5-amino-4-(N-succinocarboxamide)-imidazole <=> Fumarate + 1-(5'-Phosphoribosyl)-5-amino-4-imidazolecarboxamide (R04559, EC 4.3.2.2). Catalysed by adenylosuccinate lyase: purB.
15-cis-Phytoene <=> all-trans-Phytofluene. 15-cis-Phytoene + Acceptor <=> all-trans-Phytofluene + Reduced acceptor (R09692, EC 1.3.99.28, 1.3.99.29, 1.3.99.31). Catalysed by phytoene desaturase: crtN (NCTC10138_01638).
all-trans-Phytofluene <=> all-trans-zeta-Carotene. all-trans-Phytofluene + Acceptor <=> all-trans-zeta-Carotene + Reduced acceptor (R04787, EC 1.3.99.28, 1.3.99.29, 1.3.99.31). Catalysed by phytoene desaturase: crtN.
all-trans-zeta-Carotene <=> all-trans-Neurosporene. all-trans-zeta-Carotene + Reduced acceptor + Oxygen <=> all-trans-Neurosporene + 2 H2O + Acceptor (R04798, EC 1.3.99.26, 1.3.99.28, 1.3.99.31). Catalysed by phytoene desaturase: crtN.
all-trans-Neurosporene <=> Lycopene. all-trans-Neurosporene + Reduced acceptor + Oxygen <=> Lycopene + Acceptor + 2 H2O (R04800, EC 1.3.99.26, 1.3.99.31). Catalysed by phytoene desaturase: crtN.
D-Glycerate <=> 2-Phospho-D-glycerate. D-Glycerate + ATP <=> 2-Phospho-D-glycerate + ADP (R08572, EC 2.7.1.165). Catalysed by glycerate 2-kinase: glxK (NCTC10138_00651).
L-Glutamate <=> L-Glutamyl-tRNA(Glu). tRNA(Glu) + L-Glutamate + ATP <=> L-Glutamyl-tRNA(Glu) + Diphosphate + AMP (R05578, EC 6.1.1.24). Catalysed by nondiscriminating glutamyl-tRNA synthetase: gltX (NCTC10138_00538).
Protoporphyrinogen IX <=> Protoporphyrin. Protoporphyrinogen IX + 3 Quinone <=> Protoporphyrin + 3 Hydroquinone (R09489, EC 1.3.5.3). Catalysed by menaquinone-dependent protoporphyrinogen oxidase: hemG (NCTC10138_00834).
2-Phosphoglycolate <=> Glycolate. 2-Phosphoglycolate + H2O <=> Glycolate + Orthophosphate (R01334, EC 3.1.3.18). Catalysed by phosphoglycolate phosphatase: gph (NCTC10138_00840).
Glycine <=> Ammonia. Glycine + Tetrahydrofolate + NAD+ <=> 5,10-Methylenetetrahydrofolate + Ammonia + CO2 + NADH + H+ (R01221, EC 1.4.1.27). Catalysed by dihydrolipoyl dehydrogenase: trxB (NCTC10138_01713).
Uridine <=> alpha-D-Ribose 1-phosphate. Uridine + Orthophosphate <=> Uracil + alpha-D-Ribose 1-phosphate (R01876, EC 2.4.2.2). Catalysed by pyrimidine-nucleoside phosphorylase: pdp (NCTC10138_01198).
5-Amino-6-(5'-phospho-D-ribitylamino)uracil <=> 5-Amino-6-(1-D-ribitylamino)uracil. 5-Amino-6-(5'-phospho-D-ribitylamino)uracil + H2O <=> 5-Amino-6-(1-D-ribitylamino)uracil + Orthophosphate (R07280, EC 3.1.3.104). Catalysed by 5-amino-6-(5-phospho-D-ribitylamino)uracil phosphatase: yidA (NCTC10138_00731).
Riboflavin <=> FMN. ATP + Riboflavin <=> ADP + FMN (R00549, EC 2.7.1.26). Catalysed by riboflavin kinase / FMN adenylyltransferase: ribF (NCTC10138_01173).
FMN <=> FAD. ATP + FMN <=> Diphosphate + FAD (R00161, EC 2.7.7.2). Catalysed by riboflavin kinase / FMN adenylyltransferase: ribF.
Adenylyl-[sulfur-carrier protein] <=> Thiocarboxy-[sulfur-carrier protein]. [Enzyme]-S-sulfanylcysteine + Adenylyl-[sulfur-carrier protein] + Reduced acceptor <=> AMP + Thiocarboxy-[sulfur-carrier protein] + [Enzyme]-cysteine + Acceptor (R07461, EC 2.8.1.4). Catalysed by tRNA uracil 4-sulfurtransferase: thiI (NCTC10138_01625).
D-Xylulose <=> D-Xylulose 5-phosphate. ATP + D-Xylulose <=> ADP + D-Xylulose 5-phosphate (R01639, EC 2.7.1.17). Catalysed by xylulokinase: xylB (NCTC10138_00213).
N-Succinyl-LL-2,6-diaminoheptanedioate <=> LL-2,6-Diaminoheptanedioate. N-Succinyl-LL-2,6-diaminoheptanedioate + H2O <=> Succinate + LL-2,6-Diaminoheptanedioate (R02734, EC 3.5.1.18). Catalysed by succinyl-diaminopimelate desuccinylase: NCTC10138_01203.
L-Cystathionine <=> L-Homocysteine. L-Cystathionine + H2O <=> L-Homocysteine + Ammonia + Pyruvate (R01286, EC 4.4.1.13). Catalysed by cysteine-S-conjugate beta-lyase: patB (NCTC10138_00316).
Nicotinate D-ribonucleotide <=> Deamino-NAD+. ATP + Nicotinate D-ribonucleotide <=> Diphosphate + Deamino-NAD+ (R03005, EC 2.7.7.18). Catalysed by nicotinate-nucleotide adenylyltransferase: nadD (NCTC10138_01279).
Deamino-NAD+ <=> NAD+. ATP + Deamino-NAD+ + L-Glutamine + H2O <=> AMP + Diphosphate + NAD+ + L-Glutamate (R00257, EC 6.3.5.1). Catalysed by NAD+ synthase (glutamine-hydrolysing): nadE (NCTC10138_01278).
Enzyme N6-(dihydrolipoyl)lysine <=> Enzyme N6-(lipoyl)lysine. Enzyme N6-(dihydrolipoyl)lysine + NAD+ <=> Enzyme N6-(lipoyl)lysine + NADH + H+ (R07618, EC 1.8.1.4). Catalysed by dihydrolipoyl dehydrogenase: trxB.
D-Mannose 1-phosphate <=> GDP-mannose. GTP + D-Mannose 1-phosphate <=> Diphosphate + GDP-mannose (R00885, EC 2.7.7.13). Catalysed by mannose-1-phosphate guanylyltransferase: rfbM (NCTC10138_00586).
Anthraniloyl-CoA <=> 2-Methylquinolin-4-ol. Anthraniloyl-CoA + 2 Malonyl-CoA <=> 2-Methylquinolin-4-ol + 3 CO2 + 3 CoA (R12049, EC 2.3.1.-). Catalysed by acyl carrier protein: acpP (NCTC10138_00637).
IMP <=> Inosine. IMP + H2O <=> Inosine + Orthophosphate (R01126, EC 3.1.3.5). Catalysed by 5'/3'-nucleotidase: surE.
AMP <=> Adenosine. AMP + H2O <=> Adenosine + Orthophosphate (R00183, EC 3.1.3.5). Catalysed by 5'/3'-nucleotidase: surE.
Inosine <=> Hypoxanthine. Inosine + Orthophosphate <=> Hypoxanthine + alpha-D-Ribose 1-phosphate (R01863, EC 2.4.2.1). Catalysed by purine-nucleoside phosphorylase: deoD_1.
Thiamin monophosphate <=> Thiamine. Thiamin monophosphate + H2O <=> Thiamine + Orthophosphate (R02135, EC 3.1.3.100). Catalysed by ribosome biogenesis GTPase / thiamine phosphate phosphatase: engC (NCTC10138_01565).
Thiamine <=> Thiamin diphosphate. ATP + Thiamine <=> AMP + Thiamin diphosphate (R00619, EC 2.7.6.2). Catalysed by thiamine pyrophosphokinase: thiN (NCTC10138_01563).
2-trans,6-trans-Farnesal <=> Farnesoic acid. 2-trans,6-trans-Farnesal + NAD+ + H2O <=> Farnesoic acid + NADH + H+ (R08146, EC 1.2.1.3). Catalysed by aldehyde dehydrogenase (NAD+): calB (NCTC10138_00655).
Pimeloyl-[acyl-carrier protein] <=> 8-Amino-7-oxononanoate. Pimeloyl-[acyl-carrier protein] + L-Alanine <=> 8-Amino-7-oxononanoate + Acyl-carrier protein + CO2 (R10124, EC 2.3.1.47). Catalysed by 8-amino-7-oxononanoate synthase: bioF (NCTC10138_00561).
Pimeloyl-CoA <=> 8-Amino-7-oxononanoate. Pimeloyl-CoA + L-Alanine <=> 8-Amino-7-oxononanoate + CoA + CO2 (R03210, EC 2.3.1.47). Catalysed by 8-amino-7-oxononanoate synthase: bioF.
ADP-glucose <=> Amylose. ADP-glucose + Amylose <=> ADP + Amylose (R02421, EC 2.4.1.21). Catalysed by starch synthase: glgA1 (NCTC10138_01461).
(Gal)1 (GlcNAc)2 (S)1 <=> (Gal)1 (GlcNAc)1 (S)1. G13074 + H2O <=> G01391 + N-Acetyl-D-glucosamine (R07809, EC 3.2.1.52). Catalysed by hexosaminidase: NCTC10138_00137, NCTC10138_00681.
(Gal)1 (GlcNAc)2 (S)2 <=> (Gal)1 (GlcNAc)1 (S)1. G13073 + H2O <=> G01391 + N-Acetyl-D-glucosamine 6-sulfate (R07810, EC 3.2.1.52). Catalysed by hexosaminidase: NCTC10138_00137, NCTC10138_00681.
S-Adenosyl-L-homocysteine <=> S-Ribosyl-L-homocysteine. S-Adenosyl-L-homocysteine + H2O <=> S-Ribosyl-L-homocysteine + Adenine (R00194, EC 3.2.2.9). Catalysed by adenosylhomocysteine nucleosidase: mtnN.
Ammonia <=> L-Glutamine. ATP + L-Glutamate + Ammonia <=> ADP + Orthophosphate + L-Glutamine (R00253, EC 6.3.1.2). Catalysed by glutamine synthetase: glnA (NCTC10138_00352).
Palmitoyl-CoA <=> 3-Dehydrosphinganine. Palmitoyl-CoA + L-Serine <=> 3-Dehydrosphinganine + CoA + CO2 (R01281, EC 2.3.1.50). Catalysed by serine palmitoyltransferase: bioF.
L-Serine <=> Pyruvate. L-Serine <=> Pyruvate + Ammonia (R00220, EC 4.3.1.17). Catalysed by L-serine dehydratase: sdaA (NCTC10138_00838).
3-Aminopropanal <=> beta-Alanine. 3-Aminopropanal + NAD+ + H2O <=> beta-Alanine + NADH + H+ (R00904, EC 1.2.1.3). Catalysed by aldehyde dehydrogenase (NAD+): calB.
N4-Acetylaminobutanal <=> 4-Acetamidobutanoate. N4-Acetylaminobutanal + NAD+ + H2O <=> 4-Acetamidobutanoate + NADH + H+ (R05050, EC 1.2.1.3). Catalysed by aldehyde dehydrogenase (NAD+): calB.
Dihydrolipoylprotein <=> Lipoylprotein. Dihydrolipoylprotein + NAD+ <=> Lipoylprotein + NADH + H+ (R03815, EC 1.8.1.4). Catalysed by dihydrolipoyl dehydrogenase: trxB.
1-Acyl-sn-glycerol 3-phosphate <=> Phosphatidate. Phosphatidate + CoA <=> 1-Acyl-sn-glycerol 3-phosphate + Acyl-CoA (R02241, EC 2.3.1.51). Catalysed by 1-acyl-sn-glycerol-3-phosphate acyltransferase: plsC (NCTC10138_01200).
2,5-Dioxopentanoate <=> 2-Oxoglutarate. 2,5-Dioxopentanoate + NADP+ + H2O <=> 2-Oxoglutarate + NADPH + H+ (R00264, EC 1.2.1.3). Catalysed by aldehyde dehydrogenase (NAD+): calB.
1,6-Anhydro-N-acetyl-beta-muramate <=> N-Acetylmuramic acid 6-phosphate. ATP + 1,6-Anhydro-N-acetyl-beta-muramate + H2O <=> ADP + N-Acetylmuramic acid 6-phosphate (R12755, EC 2.7.1.170). Catalysed by anhydro-N-acetylmuramic acid kinase: anmK (NCTC10138_00658).
Chorismate <=> Prephenate (R01715, EC 5.4.99.5). Catalysed by chorismate mutase: NCTC10138_00718.
alpha-D-Glucose 6-phosphate <=> D-Glucose 1-phosphate. D-Glucose 1-phosphate <=> alpha-D-Glucose 6-phosphate (R00959, EC 5.4.2.2). Catalysed by phosphoglucomutase: pgcA.
Phosphatidate <=> CDP-diacylglycerol. CTP + Phosphatidate <=> Diphosphate + CDP-diacylglycerol (R01799, EC 2.7.7.41). Catalysed by phosphatidate cytidylyltransferase: cdsA (NCTC10138_00619).
UDP-alpha-D-galactose <=> UDP-alpha-D-galactofuranose (R00505, EC 5.4.99.9). Catalysed by UDP-galactopyranose mutase: glf_1 (NCTC10138_00198), glf_2 (NCTC10138_00597).
D-Ribose 5-phosphate <=> 5-Phospho-alpha-D-ribose 1-diphosphate. ATP + D-Ribose 5-phosphate <=> AMP + 5-Phospho-alpha-D-ribose 1-diphosphate (R01049, EC 2.7.6.1). Catalysed by ribose-phosphate pyrophosphokinase: prs (NCTC10138_00107).
2-Oxoadipate <=> Glutaryl-CoA. 2-Oxoadipate + CoA + NAD+ <=> Glutaryl-CoA + CO2 + NADH + H+ (R01933, EC 1.2.1.-). Catalysed by dihydrolipoyl dehydrogenase: trxB.
Presqualene diphosphate <=> 4,4'-Diapophytoene. Presqualene diphosphate <=> 4,4'-Diapophytoene + Diphosphate (R09793, EC 2.5.1.96). Catalysed by 4,4'-diapophytoene synthase: crtM.
Malonyl-[acyl-carrier protein] + Hexadecanoyl-[acp] <=> 3-Oxostearoyl-[acp]. Hexadecanoyl-[acp] + Malonyl-[acyl-carrier protein] <=> 3-Oxostearoyl-[acp] + Acyl-carrier protein + CO2 (R07762, EC 2.3.1.179). Catalysed by 3-oxoacyl-[acyl-carrier-protein] synthase II: fabF.
3-Oxostearoyl-[acp] <=> (3R)-3-Hydroxyoctadecanoyl-[acyl-carrier protein]. 3-Oxostearoyl-[acp] + NADPH + H+ <=> (3R)-3-Hydroxyoctadecanoyl-[acyl-carrier protein] + NADP+ (R07763, EC 1.1.1.100). Catalysed by 3-oxoacyl-[acyl-carrier protein] reductase: fabG.
(3R)-3-Hydroxyoctadecanoyl-[acyl-carrier protein] <=> (2E)-Octadecenoyl-[acp]. (3R)-3-Hydroxyoctadecanoyl-[acyl-carrier protein] <=> (2E)-Octadecenoyl-[acp] + H2O (R07764, EC 2.3.1.-, 4.2.1.-). Catalysed by 3-hydroxyacyl-[acyl-carrier-protein] dehydratase: fabZ.
(2E)-Octadecenoyl-[acp] <=> Octadecanoyl-[acyl-carrier protein]. (2E)-Octadecenoyl-[acp] + NADH + H+ <=> Octadecanoyl-[acyl-carrier protein] + NAD+ (R07765, EC 1.3.1.9). Catalysed by enoyl-[acyl-carrier protein] reductase II: NCTC10138_01369.
Octanoic acid <=> [Lipoyl-carrier protein E2]-N6-octanoyl-L-lysine. ATP + Octanoic acid + Lipoyl-carrier protein E2 <=> [Lipoyl-carrier protein E2]-N6-octanoyl-L-lysine + AMP + Diphosphate (R12429, EC 6.3.1.20). Catalysed by lipoate---protein ligase: lplA (NCTC10138_01285).
CoA <=> Acyl-carrier protein. CoA + Apo-[acyl-carrier protein] <=> Adenosine 3',5'-bisphosphate + Acyl-carrier protein (R01625, EC 2.7.8.7). Catalysed by holo-[acyl-carrier protein] synthase: acpS (NCTC10138_00027).
Propanoyl-CoA <=> Propanoyl phosphate. Propanoyl-CoA + Orthophosphate <=> Propanoyl phosphate + CoA (R00921, EC 2.3.1.8). Catalysed by putative phosphotransacetylase: pduL.
Acetaldehyde <=> Acetate. Acetaldehyde + NAD+ + H2O <=> Acetate + NADH + H+ (R00710, EC 1.2.1.3). Catalysed by aldehyde dehydrogenase (NAD+): calB.
Pyruvate <=> Acetyl-CoA. Pyruvate + CoA + NAD+ <=> Acetyl-CoA + CO2 + NADH + H+ (R00209, EC 1.2.1.104). Catalysed by pyruvate dehydrogenase E1 component subunit alpha: pdhA (NCTC10138_01716); pyruvate dehydrogenase E1 component subunit beta: pdhB (NCTC10138_01715); dihydrolipoyl dehydrogenase: trxB; pyruvate dehydrogenase E2 component (dihydrolipoyllysine-residue acetyltransferase): pdhC (NCTC10138_01714).
Pyruvate <=> Acetyl-CoA. Acetyl-CoA + Formate <=> CoA + Pyruvate (R00212, EC 2.3.1.54). Catalysed by formate C-acetyltransferase: pflB (NCTC10138_00103).
Pyruvate <=> (S)-Lactate. (S)-Lactate + NAD+ <=> Pyruvate + NADH + H+ (R00703, EC 1.1.1.27). Catalysed by L-lactate dehydrogenase: ldh (NCTC10138_00302).
Pyruvate <=> L-Cysteine. L-Cysteine + H2O <=> Hydrogen sulfide + Pyruvate + Ammonia (R00782, EC 4.4.1.13). Catalysed by cysteine-S-conjugate beta-lyase: patB.
L-Cystine <=> Thiocysteine. L-Cystine + H2O <=> Pyruvate + Ammonia + Thiocysteine (R02408, EC 4.4.1.13). Catalysed by cysteine-S-conjugate beta-lyase: patB.
Phosphoenolpyruvate <=> Pyruvate. Nucleoside triphosphate + Pyruvate <=> NDP + Phosphoenolpyruvate (R02320, EC 2.7.1.40). Catalysed by pyruvate kinase: pyk.
2-Oxoglutarate <=> Succinyl-CoA. 2-Oxoglutarate + CoA + NAD+ <=> Succinyl-CoA + CO2 + NADH + H+ (R08549, EC 1.2.1.105). Catalysed by dihydrolipoyl dehydrogenase: trxB.
2-Hydroxy-6-oxoocta-2,4,7-trienoate <=> 3-Vinylcatechol. 3-Vinylcatechol + Oxygen <=> 2-Hydroxy-6-oxoocta-2,4,7-trienoate (R05404, EC 1.13.11.2). Catalysed by catechol 2,3-dioxygenase: catE.
(S)-Methylmalonate semialdehyde <=> Methylmalonate. (S)-Methylmalonate semialdehyde + NAD+ + H2O <=> Methylmalonate + NADH + H+ (R03869, EC 1.2.1.3). Catalysed by aldehyde dehydrogenase (NAD+): calB.
Mandelonitrile <=> Prunasin. Prunasin + H2O <=> Mandelonitrile + D-Glucose (R02558, EC 3.2.1.21). Catalysed by beta-glucosidase: bglB_1 (NCTC10138_00202), bglB_2 (NCTC10138_00589), bglB_3 (NCTC10138_00591), bglB_4 (NCTC10138_00594), bglB_5 (NCTC10138_01512), bglX (NCTC10138_01603).
Prunasin <=> Amygdalin. Prunasin + D-Glucose <=> Amygdalin + H2O (R02985, EC 3.2.1.21). Catalysed by beta-glucosidase: bglB_1, bglB_2, bglB_3, bglB_4, bglB_5, bglX.
Isoquercitrin <=> Rutin. Rutin + H2O <=> Isoquercitrin + beta-L-Rhamnose (R13063, EC 3.2.1.40). Catalysed by alpha-L-rhamnosidase: NCTC10138_00196.
Quercetin <=> Isoquercitrin. Isoquercitrin + H2O <=> Quercetin + beta-D-Glucose (R13065, EC 3.2.1.21). Catalysed by beta-glucosidase: bglB_1, bglB_2, bglB_3, bglB_4, bglB_5, bglX.
Glycerone phosphate <=> Methylglyoxal. Glycerone phosphate <=> Methylglyoxal + Orthophosphate (R01016, EC 4.2.3.3). Catalysed by methylglyoxal synthase: mgsA (NCTC10138_01467).
D-Fructose 6-phosphate <=> D-Fructose 1,6-bisphosphate. Diphosphate + D-Fructose 6-phosphate <=> Orthophosphate + D-Fructose 1,6-bisphosphate (R00764, EC 2.7.1.90). Catalysed by ATP-dependent phosphofructokinase / diphosphate-dependent phosphofructokinase: pfkA_1.
GTP <=> Guanosine 3'-diphosphate 5'-triphosphate. ATP + GTP <=> AMP + Guanosine 3'-diphosphate 5'-triphosphate (R00429, EC 2.7.6.5). Catalysed by GTP diphosphokinase / guanosine-3',5'-bis(diphosphate) 3'-diphosphatase: relA (NCTC10138_01189).
Guanosine 3',5'-bis(diphosphate) <=> GDP. Guanosine 3',5'-bis(diphosphate) + H2O <=> GDP + Diphosphate (R00336, EC 3.1.7.2). Catalysed by GTP diphosphokinase / guanosine-3',5'-bis(diphosphate) 3'-diphosphatase: relA.
GDP <=> GTP. GTP + Pyruvate <=> GDP + Phosphoenolpyruvate (R00430, EC 2.7.1.40). Catalysed by pyruvate kinase: pyk.
Guanine <=> GMP. GMP + Diphosphate <=> Guanine + 5-Phospho-alpha-D-ribose 1-diphosphate (R01229, EC 2.4.2.8). Catalysed by hypoxanthine phosphoribosyltransferase: hpt (NCTC10138_00435).
Xanthine <=> Xanthosine 5'-phosphate. Xanthosine 5'-phosphate + Diphosphate <=> Xanthine + 5-Phospho-alpha-D-ribose 1-diphosphate (R02142, EC 2.4.2.8). Catalysed by hypoxanthine phosphoribosyltransferase: hpt.
Xanthosine 5'-phosphate <=> Xanthosine. Xanthosine 5'-phosphate + H2O <=> Xanthosine + Orthophosphate (R02719, EC 3.1.3.5). Catalysed by 5'/3'-nucleotidase: surE.
Xanthosine <=> Xanthine. Xanthosine + Orthophosphate <=> Xanthine + alpha-D-Ribose 1-phosphate (R02297, EC 2.4.2.1). Catalysed by purine-nucleoside phosphorylase: deoD_1.
dGTP <=> dGMP. dGTP + H2O <=> dGMP + Diphosphate (R01855, EC 3.6.1.-). Catalysed by XTP/dITP diphosphohydrolase: NCTC10138_00509.
Deoxyguanosine <=> dGMP. dGMP + H2O <=> Deoxyguanosine + Orthophosphate (R01968, EC 3.1.3.5). Catalysed by 5'/3'-nucleotidase: surE.
Deoxyguanosine <=> Guanine. Deoxyguanosine + Orthophosphate <=> Guanine + 2-Deoxy-D-ribose 1-phosphate (R01969, EC 2.4.2.1). Catalysed by purine-nucleoside phosphorylase: deoD_1.
GTP <=> dGTP. GTP + Formate <=> dGTP + CO2 + H2O (R11633, EC 1.1.98.6). Catalysed by ribonucleoside-triphosphate reductase (formate): nrdD (NCTC10138_01700).
Dihydrofolate <=> Folate. Dihydrofolate + NAD+ <=> Folate + NADH + H+ (R02235, EC 1.5.1.3). Catalysed by dihydrofolate reductase: dfrA.
Folate <=> Tetrahydrofolate. Tetrahydrofolate + 2 NAD+ <=> Folate + 2 NADH + 2 H+ (R00937, EC 1.5.1.3). Catalysed by dihydrofolate reductase: dfrA.
Folinic acid <=> 5,10-Methenyltetrahydrofolate. ATP + Folinic acid + H+ <=> ADP + Orthophosphate + 5,10-Methenyltetrahydrofolate (R02301, EC 6.3.3.2). Catalysed by 5-formyltetrahydrofolate cyclo-ligase: NCTC10138_00057.
Tetrahydrofolate <=> 10-Formyltetrahydrofolate. L-Methionyl-tRNA + 10-Formyltetrahydrofolate <=> Tetrahydrofolate + N-Formylmethionyl-tRNA (R03940, EC 2.1.2.9). Catalysed by methionyl-tRNA formyltransferase: MCYN0480 (NCTC10138_00880).
Folate <=> Tetrahydrofolate. Tetrahydrofolate + 2 NADP+ <=> Folate + 2 NADPH + 2 H+ (R00940, EC 1.5.1.3). Catalysed by dihydrofolate reductase: dfrA.
Dihydrofolate <=> Folate. Dihydrofolate + NADP+ <=> Folate + NADPH + H+ (R02236, EC 1.5.1.3). Catalysed by dihydrofolate reductase: dfrA.
Adenosine <=> Adenine. Adenosine + Orthophosphate <=> Adenine + alpha-D-Ribose 1-phosphate (R01561, EC 2.4.2.1). Catalysed by purine-nucleoside phosphorylase: deoD_1.
AMP <=> Adenine. AMP + Diphosphate <=> Adenine + 5-Phospho-alpha-D-ribose 1-diphosphate (R00190, EC 2.4.2.7). Catalysed by adenine phosphoribosyltransferase: apt (NCTC10138_01190).
dATP <=> dADP. dATP + Pyruvate <=> dADP + Phosphoenolpyruvate (R01138, EC 2.7.1.40). Catalysed by pyruvate kinase: pyk.
dADP <=> dAMP. ATP + dAMP <=> ADP + dADP (R01547, EC 2.7.4.3). Catalysed by adenylate kinase: MCYN0050.
dAMP <=> Deoxyadenosine. dAMP + H2O <=> Deoxyadenosine + Orthophosphate (R02088, EC 3.1.3.5). Catalysed by 5'/3'-nucleotidase: surE.
Deoxyadenosine <=> Adenine. Deoxyadenosine + Orthophosphate <=> Adenine + 2-Deoxy-D-ribose 1-phosphate (R02557, EC 2.4.2.1). Catalysed by purine-nucleoside phosphorylase: deoD_1.
ATP <=> dATP. ATP + Formate <=> dATP + CO2 + H2O (R11634, EC 1.1.98.6). Catalysed by ribonucleoside-triphosphate reductase (formate): nrdD.
Methanesulfonic acid <=> Sulfite. Methanesulfonic acid + Reduced FMN + Oxygen <=> FMN + Sulfite + H2O + Formaldehyde (R10206, EC 1.14.14.34, 1.14.14.5). Catalysed by FMN reductase: azr_2 (NCTC10138_01226).
L-Methionine <=> L-Methionine S-oxide. L-Methionine + Thioredoxin disulfide + H2O <=> L-Methionine S-oxide + Thioredoxin (R02025, EC 1.8.4.14). Catalysed by L-methionine (R)-S-oxide reductase: msrC (NCTC10138_00217).
1-(5'-Phosphoribosyl)-5-amino-4-imidazolecarboxamide <=> 5-Amino-4-imidazolecarboxyamide. 1-(5'-Phosphoribosyl)-5-amino-4-imidazolecarboxamide + Diphosphate <=> 5-Amino-4-imidazolecarboxyamide + 5-Phospho-alpha-D-ribose 1-diphosphate (R04378, EC 2.4.2.7). Catalysed by adenine phosphoribosyltransferase: apt.
Hypoxanthine <=> Deoxyinosine. Deoxyinosine + Orthophosphate <=> Hypoxanthine + 2-Deoxy-D-ribose 1-phosphate (R02748, EC 2.4.2.1). Catalysed by purine-nucleoside phosphorylase: deoD_1.
IMP <=> Hypoxanthine. IMP + Diphosphate <=> Hypoxanthine + 5-Phospho-alpha-D-ribose 1-diphosphate (R01132, EC 2.4.2.8). Catalysed by hypoxanthine phosphoribosyltransferase: hpt.
IMP <=> GMP. IMP + Ammonia + NADP+ <=> GMP + NADPH + H+ (R01134, EC 1.7.1.7). Catalysed by GMP reductase: guaC (NCTC10138_00979).
Dimethylallyl diphosphate <=> tRNA containing 6-isopentenyladenosine. Dimethylallyl diphosphate + tRNA adenine <=> Diphosphate + tRNA containing 6-isopentenyladenosine (R01122, EC 2.5.1.75). Catalysed by tRNA dimethylallyltransferase: miaA (NCTC10138_01068).
2-Oxobutanoate <=> Propanoyl-CoA. 2-Oxobutanoate + CoA <=> Propanoyl-CoA + Formate (R06987, EC 2.3.1.54). Catalysed by formate C-acetyltransferase: pflB.
alpha-D-Glucose <=> D-Fructose (R00878, EC 5.3.1.5). Catalysed by xylose isomerase: xylA_1 (NCTC10138_00214).
D-Fructose <=> D-Fructose 6-phosphate. ATP + D-Fructose <=> ADP + D-Fructose 6-phosphate (R00760, EC 2.7.1.4). Catalysed by fructokinase: iolC_1 (NCTC10138_00062), iolC_2 (NCTC10138_01682).
D-Fructose 1-phosphate <=> Glycerone phosphate. D-Fructose 1-phosphate <=> Glycerone phosphate + D-Glyceraldehyde (R02568, EC 4.1.2.13). Catalysed by fructose-bisphosphate aldolase, class I: fda; fructose-bisphosphate aldolase, class II: fba.
alpha-D-Glucose <=> beta-D-Glucose (R01602, EC 5.1.3.3). Catalysed by aldose 1-epimerase: galM.
alpha-D-Glucose <=> Dextrin. Dextrin + H2O <=> D-Glucose + Dextrin (R01791, EC 3.2.1.10). Catalysed by oligo-1,6-glucosidase: malL_1 (NCTC10138_01514), malL_2 (NCTC10138_01605).
CTP <=> CMP. CTP + H2O <=> CMP + Diphosphate (R00515, EC 3.6.1.-). Catalysed by nucleoside triphosphate pyrophosphatase: maf (NCTC10138_00437).
CMP <=> Cytidine. CMP + H2O <=> Cytidine + Orthophosphate (R00511, EC 3.1.3.5). Catalysed by 5'/3'-nucleotidase: surE.
Cytidine <=> Uridine. Cytidine + H2O <=> Uridine + Ammonia (R01878, EC 3.5.4.5). Catalysed by cytidine deaminase: cdd (NCTC10138_01394).
Cytidine <=> Cytosine. Cytidine + Orthophosphate <=> Cytosine + alpha-D-Ribose 1-phosphate (R02296, EC 2.4.2.2). Catalysed by pyrimidine-nucleoside phosphorylase: pdp.
CMP <=> Cytidine. ATP + Cytidine <=> ADP + CMP (R00513, EC 2.7.1.48). Catalysed by uridine kinase: udk_1 (NCTC10138_00132), udk_2 (NCTC10138_01247).
CMP <=> Cytidine. UTP + Cytidine <=> UDP + CMP (R00516). Catalysed by uridine kinase: udk_1, udk_2.
CMP <=> Cytidine. GTP + Cytidine <=> GDP + CMP (R00517, EC 2.7.1.48). Catalysed by uridine kinase: udk_1, udk_2.
CMP <=> Cytidine. dATP + Cytidine <=> dADP + CMP (R01548). Catalysed by uridine kinase: udk_1, udk_2.
CMP <=> Cytidine. dGTP + Cytidine <=> dGDP + CMP (R02091). Catalysed by uridine kinase: udk_1, udk_2.
CMP <=> Cytidine. dCTP + Cytidine <=> dCDP + CMP (R02371). Catalysed by uridine kinase: udk_1, udk_2.
CMP <=> Cytidine. dUTP + Cytidine <=> dUDP + CMP (R02372). Catalysed by uridine kinase: udk_1, udk_2.
CDP <=> CMP. ATP + CMP <=> ADP + CDP (R00512, EC 2.7.4.25). Catalysed by CMP/dCMP kinase: cmk (NCTC10138_01073).
dUDP <=> dUMP. ATP + dUMP <=> ADP + dUDP (R02098, EC 2.7.4.9). Catalysed by dTMP kinase: tmk.
dUMP <=> dCMP. dCMP + H2O <=> dUMP + Ammonia (R01663, EC 3.5.4.12). Catalysed by dCMP deaminase: ribD (NCTC10138_01184).
dUTP <=> UTP. UTP + Formate <=> dUTP + CO2 + H2O (R11635, EC 1.1.98.6). Catalysed by ribonucleoside-triphosphate reductase (formate): nrdD.
CTP <=> dCTP. CTP + Formate <=> dCTP + CO2 + H2O (R11636, EC 1.1.98.6). Catalysed by ribonucleoside-triphosphate reductase (formate): nrdD.
L-Serine <=> Dehydroalanine. L-Serine <=> Dehydroalanine + H2O (R00590, EC 4.3.1.17). Catalysed by L-serine dehydratase: sdaA.
L-Serine <=> 5,10-Methylenetetrahydromethanopterin. L-Serine + 5,6,7,8-Tetrahydromethanopterin <=> 5,10-Methylenetetrahydromethanopterin + Glycine + H2O (R09099, EC 2.1.2.1). Catalysed by glycine hydroxymethyltransferase: glyA.
Chitobiose <=> N-Acetyl-D-glucosamine. Chitobiose + H2O <=> 2 N-Acetyl-D-glucosamine (R00022, EC 3.2.1.52). Catalysed by beta-N-acetylhexosaminidase: ybbD_1 (NCTC10138_00181), ybbD_2 (NCTC10138_00675); hexosaminidase: NCTC10138_00137, NCTC10138_00681.
alpha-D-Ribose 1-phosphate <=> D-Ribose 5-phosphate (R01057, EC 5.4.2.2, 5.4.2.7). Catalysed by phosphoglucomutase: pgcA; phosphopentomutase: deoB (NCTC10138_01155).
UMP <=> UTP. UTP + H2O <=> UMP + Diphosphate (R00662, EC 3.6.1.-). Catalysed by nucleoside triphosphate pyrophosphatase: maf.
UMP <=> Uridine. UMP + H2O <=> Uridine + Orthophosphate (R00963, EC 3.1.3.5). Catalysed by 5'/3'-nucleotidase: surE.
UMP <=> Uracil. UMP + Diphosphate <=> Uracil + 5-Phospho-alpha-D-ribose 1-diphosphate (R00966, EC 2.4.2.9). Catalysed by uracil phosphoribosyltransferase: upp (NCTC10138_00605); pyrimidine operon attenuation protein / uracil phosphoribosyltransferase: pyrR (NCTC10138_01432).
UMP <=> Uridine. UTP + Uridine <=> UDP + UMP (R00967). Catalysed by uridine kinase: udk_1, udk_2.
UMP <=> Uridine. GTP + Uridine <=> GDP + UMP (R00968, EC 2.7.1.48). Catalysed by uridine kinase: udk_1, udk_2.
UMP <=> Uridine. ITP + Uridine <=> IDP + UMP (R00970). Catalysed by uridine kinase: udk_1, udk_2.

Name of this pathway: Metabolic pathways - Haploplasma axanthum
KEGG pathway aaxa01100
